A KEGG organism pathway
Organism: Kaistella sp. 97-N-M2 (Prokaryotes > Bacteria > Bacteroidota > Kaistella)
Projected from a reference pathway through KEGG orthologs, so not all of it need apply to this organism.
Only part of this genome's gene assignments is listed here.

Reaction sequence 1 (genes listed for only part of it):
Step 1: Acetyl-[acyl-carrier protein] + Malonyl-[acyl-carrier protein] => Acetoacetyl-[acp]. Acetyl-[acyl-carrier protein] + Malonyl-[acyl-carrier protein] <=> Acetoacetyl-[acp] + CO2 + Acyl-carrier protein (R04355, EC 2.3.1.179). Catalysed by 3-oxoacyl-[acyl-carrier-protein] synthase II: fabF (L0B70_07155).
Step 2: Acetoacetyl-[acp] => (3R)-3-Hydroxybutanoyl-[acyl-carrier protein]. (3R)-3-Hydroxybutanoyl-[acyl-carrier protein] + NADP+ <=> Acetoacetyl-[acp] + NADPH + H+ (R04533, EC 1.1.1.100). Catalysed by 3-oxoacyl-[acyl-carrier protein] reductase: fabG (L0B70_05675).
Step 3: (3R)-3-Hydroxybutanoyl-[acyl-carrier protein] => But-2-enoyl-[acyl-carrier protein]. Reaction R04428.
Step 4: But-2-enoyl-[acyl-carrier protein] => Butyryl-[acp]. Reaction R04429 or R04430.
Step 5: Butyryl-[acp] + Malonyl-[acyl-carrier protein] => 3-Oxohexanoyl-[acp]. Butyryl-[acp] + Malonyl-[acyl-carrier protein] <=> 3-Oxohexanoyl-[acp] + CO2 + Acyl-carrier protein (R04952, EC 2.3.1.179). Catalysed by 3-oxoacyl-[acyl-carrier-protein] synthase II: fabF.
Step 6: 3-Oxohexanoyl-[acp] => (3R)-3-Hydroxyhexanoyl-[acyl-carrier protein]. (3R)-3-Hydroxyhexanoyl-[acyl-carrier protein] + NADP+ <=> 3-Oxohexanoyl-[acp] + NADPH + H+ (R04953, EC 1.1.1.100). Catalysed by 3-oxoacyl-[acyl-carrier protein] reductase: fabG.
Step 7: (3R)-3-Hydroxyhexanoyl-[acyl-carrier protein] => trans-Hex-2-enoyl-[acp]. Reaction R04954.
Step 8: trans-Hex-2-enoyl-[acp] => Hexanoyl-[acp]. Reaction R04955 or R04956.
Step 9: Hexanoyl-[acp] + Malonyl-[acyl-carrier protein] => 3-Oxooctanoyl-[acp]. Hexanoyl-[acp] + Malonyl-[acyl-carrier protein] <=> 3-Oxooctanoyl-[acp] + CO2 + Acyl-carrier protein (R04957, EC 2.3.1.179). Catalysed by 3-oxoacyl-[acyl-carrier-protein] synthase II: fabF.
Step 10: 3-Oxooctanoyl-[acp] => (3R)-3-Hydroxyoctanoyl-[acyl-carrier protein]. (3R)-3-Hydroxyoctanoyl-[acyl-carrier protein] + NADP+ <=> 3-Oxooctanoyl-[acp] + NADPH + H+ (R04536, EC 1.1.1.100). Catalysed by 3-oxoacyl-[acyl-carrier protein] reductase: fabG.
Step 11: (3R)-3-Hydroxyoctanoyl-[acyl-carrier protein] => trans-Oct-2-enoyl-[acp]. Reaction R04537.
Step 12: trans-Oct-2-enoyl-[acp] => Octanoyl-[acp]. Reaction R04958 or R04959.
Step 13: Octanoyl-[acp] + Malonyl-[acyl-carrier protein] => 3-Oxodecanoyl-[acp]. Octanoyl-[acp] + Malonyl-[acyl-carrier protein] <=> 3-Oxodecanoyl-[acp] + CO2 + Acyl-carrier protein (R04960, EC 2.3.1.179). Catalysed by 3-oxoacyl-[acyl-carrier-protein] synthase II: fabF.
Step 14: 3-Oxodecanoyl-[acp] => (3R)-3-Hydroxydecanoyl-[acyl-carrier protein]. (3R)-3-Hydroxydecanoyl-[acyl-carrier protein] + NADP+ <=> 3-Oxodecanoyl-[acp] + NADPH (R04534, EC 1.1.1.100). Catalysed by 3-oxoacyl-[acyl-carrier protein] reductase: fabG.
Step 15: (3R)-3-Hydroxydecanoyl-[acyl-carrier protein] => trans-Dec-2-enoyl-[acp]. Reaction R04535.
Step 16: trans-Dec-2-enoyl-[acp] => Decanoyl-[acp]. Reaction R04961 or R04962.
Step 17: Decanoyl-[acp] + Malonyl-[acyl-carrier protein] => 3-Oxododecanoyl-[acp]. Decanoyl-[acp] + Malonyl-[acyl-carrier protein] <=> 3-Oxododecanoyl-[acp] + CO2 + Acyl-carrier protein (R04963, EC 2.3.1.179). Catalysed by 3-oxoacyl-[acyl-carrier-protein] synthase II: fabF.
Step 18: 3-Oxododecanoyl-[acp] => (3R)-3-Hydroxydodecanoyl-[acyl-carrier protein]. (3R)-3-Hydroxydodecanoyl-[acyl-carrier protein] + NADP+ <=> 3-Oxododecanoyl-[acp] + NADPH + H+ (R04964, EC 1.1.1.100). Catalysed by 3-oxoacyl-[acyl-carrier protein] reductase: fabG.
Step 19: (3R)-3-Hydroxydodecanoyl-[acyl-carrier protein] => trans-Dodec-2-enoyl-[acp]. Reaction R04965.
Step 20: trans-Dodec-2-enoyl-[acp] => Dodecanoyl-[acyl-carrier protein]. Reaction R04724 or R04725.
Step 21: Dodecanoyl-[acyl-carrier protein] + Malonyl-[acyl-carrier protein] => 3-Oxotetradecanoyl-[acp]. Dodecanoyl-[acyl-carrier protein] + Malonyl-[acyl-carrier protein] <=> 3-Oxotetradecanoyl-[acp] + CO2 + Acyl-carrier protein (R04726, EC 2.3.1.179). Catalysed by 3-oxoacyl-[acyl-carrier-protein] synthase II: fabF.
Step 22: 3-Oxotetradecanoyl-[acp] => (3R)-3-Hydroxytetradecanoyl-[acyl-carrier protein]. (3R)-3-Hydroxytetradecanoyl-[acyl-carrier protein] + NADP+ <=> 3-Oxotetradecanoyl-[acp] + NADPH + H+ (R04566, EC 1.1.1.100). Catalysed by 3-oxoacyl-[acyl-carrier protein] reductase: fabG.
Step 23: (3R)-3-Hydroxytetradecanoyl-[acyl-carrier protein] => trans-Tetradec-2-enoyl-[acp]. Reaction R04568.
Step 24: trans-Tetradec-2-enoyl-[acp] => Tetradecanoyl-[acp]. Reaction R04966 or R04967.
Step 25: Tetradecanoyl-[acp] + Malonyl-[acyl-carrier protein] => 3-Oxohexadecanoyl-[acp]. Tetradecanoyl-[acp] + Malonyl-[acyl-carrier protein] <=> 3-Oxohexadecanoyl-[acp] + CO2 + Acyl-carrier protein (R04968, EC 2.3.1.179). Catalysed by 3-oxoacyl-[acyl-carrier-protein] synthase II: fabF.
Step 26: 3-Oxohexadecanoyl-[acp] => (3R)-3-Hydroxypalmitoyl-[acyl-carrier protein]. (3R)-3-Hydroxypalmitoyl-[acyl-carrier protein] + NADP+ <=> 3-Oxohexadecanoyl-[acp] + NADPH + H+ (R04543, EC 1.1.1.100). Catalysed by 3-oxoacyl-[acyl-carrier protein] reductase: fabG.
Step 27: (3R)-3-Hydroxypalmitoyl-[acyl-carrier protein] => trans-Hexadec-2-enoyl-[acp]. Reaction R04544.
Step 28: trans-Hexadec-2-enoyl-[acp] => Hexadecanoyl-[acp]. Reaction R04969 or R04970.

Reaction sequence 2 (genes listed for only part of it):
Step 1: Acetyl-CoA => Malonyl-CoA. ATP + Acetyl-CoA + HCO3- <=> ADP + Orthophosphate + Malonyl-CoA (R00742, EC 6.4.1.2). Catalysed by acetyl-CoA carboxylase, biotin carboxylase subunit: accC (L0B70_03035); acetyl-CoA carboxylase carboxyl transferase subunit beta: accD (L0B70_05155); acetyl-CoA carboxylase biotin carboxyl carrier protein: accB (L0B70_03040).
Step 2: Malonyl-CoA => Malonyl-[acyl-carrier protein]. Malonyl-CoA + Acyl-carrier protein <=> CoA + Malonyl-[acyl-carrier protein] (R01626, EC 2.3.1.39). Catalysed by [acyl-carrier-protein] S-malonyltransferase: fabD (L0B70_04430).
Step 3: From the substrate of step 1: Acetyl-CoA => Acetyl-[acyl-carrier protein]. Reaction R01624.
Step 4: Acetyl-[acyl-carrier protein] + Malonyl-[acyl-carrier protein] => Acetoacetyl-[acp]. Reaction R04355 (fabF), as in step 1 of reaction sequence 1.
  Alternative to steps 3-4: Acetyl-CoA + Malonyl-[acyl-carrier protein] => Acetoacetyl-[acp]. Acetyl-CoA + Malonyl-[acyl-carrier protein] <=> Acetoacetyl-[acp] + CoA + CO2 (R10707, EC 2.3.1.180). Catalysed by 3-oxoacyl-[acyl-carrier-protein] synthase III: L0B70_13035.

Further reactions:
  (S)-3-Hydroxyhexadecanoyl-CoA <=> 3-Oxopalmitoyl-CoA. (S)-3-Hydroxyhexadecanoyl-CoA + NAD+ <=> 3-Oxopalmitoyl-CoA + NADH + H+ (R04737, EC 1.1.1.35). Catalysed by 3-hydroxyacyl-CoA dehydrogenase: L0B70_11390.
  3-Oxopalmitoyl-CoA <=> Tetradecanoyl-CoA + Acetyl-CoA. Tetradecanoyl-CoA + Acetyl-CoA <=> CoA + 3-Oxopalmitoyl-CoA (R03991, EC 2.3.1.16). Catalysed by acetyl-CoA acyltransferase: L0B70_11380.
  (S)-3-Hydroxytetradecanoyl-CoA <=> 3-Oxotetradecanoyl-CoA. (S)-3-Hydroxytetradecanoyl-CoA + NAD+ <=> 3-Oxotetradecanoyl-CoA + NADH (R04739, EC 1.1.1.35). Catalysed by 3-hydroxyacyl-CoA dehydrogenase: L0B70_11390.
  3-Oxotetradecanoyl-CoA <=> Lauroyl-CoA + Acetyl-CoA. Lauroyl-CoA + Acetyl-CoA <=> CoA + 3-Oxotetradecanoyl-CoA (R03858, EC 2.3.1.16). Catalysed by acetyl-CoA acyltransferase: L0B70_11380.
  (S)-3-Hydroxydodecanoyl-CoA <=> 3-Oxododecanoyl-CoA. (S)-3-Hydroxydodecanoyl-CoA + NAD+ <=> 3-Oxododecanoyl-CoA + NADH + H+ (R04741, EC 1.1.1.35). Catalysed by 3-hydroxyacyl-CoA dehydrogenase: L0B70_11390.
  3-Oxododecanoyl-CoA <=> Decanoyl-CoA + Acetyl-CoA. Decanoyl-CoA + Acetyl-CoA <=> CoA + 3-Oxododecanoyl-CoA (R04742, EC 2.3.1.16). Catalysed by acetyl-CoA acyltransferase: L0B70_11380.
  (S)-Hydroxydecanoyl-CoA <=> 3-Oxodecanoyl-CoA. (S)-Hydroxydecanoyl-CoA + NAD+ <=> 3-Oxodecanoyl-CoA + NADH + H+ (R04743, EC 1.1.1.35). Catalysed by 3-hydroxyacyl-CoA dehydrogenase: L0B70_11390.
  3-Oxodecanoyl-CoA <=> Octanoyl-CoA + Acetyl-CoA. Octanoyl-CoA + Acetyl-CoA <=> CoA + 3-Oxodecanoyl-CoA (R03778, EC 2.3.1.16). Catalysed by acetyl-CoA acyltransferase: L0B70_11380.
  (S)-3-Hydroxyoctanoyl-CoA <=> 3-Oxooctanoyl-CoA. (S)-3-Hydroxyoctanoyl-CoA + NAD+ <=> 3-Oxooctanoyl-CoA + NADH + H+ (R04745, EC 1.1.1.35). Catalysed by 3-hydroxyacyl-CoA dehydrogenase: L0B70_11390.
  3-Oxooctanoyl-CoA <=> Hexanoyl-CoA + Acetyl-CoA. Hexanoyl-CoA + Acetyl-CoA <=> CoA + 3-Oxooctanoyl-CoA (R04747, EC 2.3.1.16). Catalysed by acetyl-CoA acyltransferase: L0B70_11380.
  (S)-Hydroxyhexanoyl-CoA <=> 3-Oxohexanoyl-CoA. (S)-Hydroxyhexanoyl-CoA + NAD+ <=> 3-Oxohexanoyl-CoA + NADH + H+ (R04748, EC 1.1.1.35). Catalysed by 3-hydroxyacyl-CoA dehydrogenase: L0B70_11390.
  3-Oxohexanoyl-CoA <=> Butanoyl-CoA + Acetyl-CoA. Acetyl-CoA + Butanoyl-CoA <=> CoA + 3-Oxohexanoyl-CoA (R01177, EC 2.3.1.16, 2.3.1.9). Catalysed by acetyl-CoA C-acetyltransferase: L0B70_11500; acetyl-CoA acyltransferase: L0B70_11380.
  (S)-3-Hydroxybutanoyl-CoA <=> Acetoacetyl-CoA. (S)-3-Hydroxybutanoyl-CoA + NAD+ <=> Acetoacetyl-CoA + NADH + H+ (R01975, EC 1.1.1.35). Catalysed by 3-hydroxyacyl-CoA dehydrogenase: L0B70_11390.
  Acetoacetyl-CoA <=> Acetyl-CoA. 2 Acetyl-CoA <=> CoA + Acetoacetyl-CoA (R00238, EC 2.3.1.16, 2.3.1.9). Catalysed by acetyl-CoA C-acetyltransferase: L0B70_11500; acetyl-CoA acyltransferase: L0B70_11380.
  Hexadecanoyl-[acp] => 3-Oxostearoyl-[acp]. Hexadecanoyl-[acp] + Malonyl-[acyl-carrier protein] <=> 3-Oxostearoyl-[acp] + Acyl-carrier protein + CO2 (R07762, EC 2.3.1.179). Catalysed by 3-oxoacyl-[acyl-carrier-protein] synthase II: fabF.
  3-Oxostearoyl-[acp] => (3R)-3-Hydroxyoctadecanoyl-[acyl-carrier protein]. 3-Oxostearoyl-[acp] + NADPH + H+ <=> (3R)-3-Hydroxyoctadecanoyl-[acyl-carrier protein] + NADP+ (R07763, EC 1.1.1.100). Catalysed by 3-oxoacyl-[acyl-carrier protein] reductase: fabG.

The pathway described above: Fatty acid metabolism - Kaistella sp. 97-N-M2
KEGG pathway kaq01212
Class: Pathway map

Modules complete in this genome:
  Fatty acid biosynthesis, elongation (M00083)
